Glutamate Metabolism in an organism or community that the file does not name
Subsystem of MD2 (SystemsBioinformatics/pub-data), a genome-scale metabolic model of an organism or community that the file does not name. It holds 5 reactions and 7 genes.

- ATP + L-Glutamate + Ammonium -> ADP + L-Glutamine + H+ + Phosphate in the cytosol. Glutamine synthetase (EC 6.3.1.2), encoded by BP1596.
- ATP + L-Glutamine + L-Glutamyl-tRNA(Gln) + H2O -> ADP + L-Glutaminyl-tRNA(Gln) + L-Glutamate + H+ + Phosphate in the cytosol. Glutamyl-tRNA(Gln) amidotransferase (EC 6.3.5.7), encoded by BP0371 and BP0372 and BP0373.
- L-Glutamate + H2O + Nicotinamide adenine dinucleotide <-> 2-Oxoglutarate + H+ + Nicotinamide adenine dinucleotide - reduced + Ammonium in the cytosol. Glutamate dehydrogenase  NAD (EC 1.4.1.2, 1.4.1.3, 1.4.1.4), encoded by BP1857 or BP0368.
- L-Glutamate + H2O + Nicotinamide adenine dinucleotide phosphate <-> 2-Oxoglutarate + H+ + Nicotinamide adenine dinucleotide phosphate - reduced + Ammonium in the cytosol. Glutamate dehydrogenase (NADP) (EC 1.4.1.13, 1.4.1.3, 1.4.1.4), encoded by BP1857 or BP0368.
- 2-Oxoglutarate + L-Glutamine + H+ + Nicotinamide adenine dinucleotide phosphate - reduced -> 2 L-Glutamate + Nicotinamide adenine dinucleotide phosphate in the cytosol. Glutamate synthase (NADPH) (EC 1.4.1.13), encoded by BP3754.

Genes: BP1596, BP0371, BP0372, BP0373, BP1857, BP0368, BP3754